One subsystem of iCH360_with_rpp (MathiasWagner-99/RuBisCO-Oxygenation-Data-analysis), a genome-scale metabolic model of Escherichia coli str. K-12 substr. MG1655: 7 reactions and 9 genes.
The model file names no subsystems; reactions are grouped by the subsystem or pathway that their identifiers have in BiGG, VMH, KEGG or MetaCyc, so a group may be only a fragment of its pathway.

1. Inorganic diphosphatase, EC 3.6.1.1
   H2O + Diphosphate -> H+ + 2 Phosphate  (cytosol)
   Genes: phoA [b0383] or ppa [b4226]

2. Isocitrate lyase, EC 4.1.3.1
   Isocitrate <-> Glyoxylate + Succinate  (cytosol)
   Genes: aceA [b4015]

3. Malate synthase, EC 2.3.3.9
   Acetyl-CoA + Glyoxylate + H2O -> CoA + H+ + L-Malate  (cytosol)
   Genes: glcB [b2976] or aceB [b4014]

4. Malic enzyme (NAD), EC 1.1.1.38, 1.1.1.39
   L-Malate + NAD+ -> CO2 + NADH + Pyruvate  (cytosol)
   Genes: maeA [b1479]

5. Malic enzyme (NADP), EC 1.1.1.40
   L-Malate + NADP+ -> CO2 + NADPH + Pyruvate  (cytosol)
   Genes: maeB [b2463]

6. Phosphoenolpyruvate carboxykinase, EC 4.1.1.49
   ATP + Oxaloacetate -> ADP + CO2 + Phosphoenolpyruvate  (cytosol)
   Genes: pck [b3403]

7. Phosphoenolpyruvate carboxylase, EC 4.1.1.31
   CO2 + H2O + Phosphoenolpyruvate -> H+ + Oxaloacetate + Phosphate  (cytosol)
   Genes: ppc [b3956]

Genes: phoA, ppa, pck, maeA, aceA, ppc, glcB, aceB, maeB

Subsystem: Anaplerotic Reactions